SRR9275069.asm1 (Gibbons-Lab/2021_microbiome_course_data): Metabolite Repair
Organism: an organism or community that the file does not name
8 reactions and 1 gene.
The model file names no subsystems; reactions are grouped by the subsystem or pathway that their identifiers have in BiGG, VMH, KEGG or MetaCyc, so a group may be only a fragment of its pathway.

1. NADH hydratase
   H2O + NADH -> (R)-NADHX  (cytosol)
   Genes: k141_52_79 (can also be spontaneous)

2. NADHX epimerase
   Adenosine 5'-(3-{5-[(2S)-5-carbamoyl-2-hydroxy-3,4-dihydropyridin-1-yl]-5-deoxy-?-D-ribofuranosyl} dihydrogen diphosphate) <-> (R)-NADHX  (cytosol)

3. NADH hydratase
   H2O + NADH -> Adenosine 5'-(3-{5-[(2S)-5-carbamoyl-2-hydroxy-3,4-dihydropyridin-1-yl]-5-deoxy-?-D-ribofuranosyl} dihydrogen diphosphate)  (cytosol)
   Genes: k141_52_79 (can also be spontaneous)

4. NADHX dehydratase
   ADP + Adenosine 5'-(3-{5-[(2S)-5-carbamoyl-2-hydroxy-3,4-dihydropyridin-1-yl]-5-deoxy-?-D-ribofuranosyl} dihydrogen diphosphate) -> AMP + H+ + NADH + Phosphate  (cytosol)

5. NADPH hydratase
   H2O + NADPH -> (R)-NADPHX  (cytosol)
   Genes: k141_52_79 (can also be spontaneous)

6. NADPHX epimerase
   (R)-NADPHX <-> (S)-NADPHX  (cytosol)

7. NADPHX dehydratase
   ADP + (S)-NADPHX -> AMP + H+ + NADPH + Phosphate  (cytosol)

8. NADPH hydratase
   H2O + NADPH -> (S)-NADPHX  (cytosol)
   Genes: k141_52_79 (can also be spontaneous)